Lactobacillus reuteri strain 601g (Tjmoutinho/Lactobacillus): Geraniol degradation
Organism: Limosilactobacillus reuteri
4 reactions and 2 genes.
The model file names no subsystems; reactions are grouped by the subsystem or pathway that their identifiers have in BiGG, VMH, KEGG or MetaCyc, so a group may be only a fragment of its pathway.

1. rxn07875 (rxn07875_c), EC 1.2.1.-, 1.2.1.86
   H2O + NAD + Geranial <=> NADH + 2 H+ + Geranic acid  (cytosol)
   Genes: 1598_._320_._peg_._246

2. rxn07876 (rxn07876_c), EC 1.2.1.-
   H2O + NAD + (R)-(+)-Citronellal <=> NADH + 2 H+ + Citronellate  (cytosol)
   Genes: 1598_._320_._peg_._246

3. rxn07885 (rxn07885_c), EC 1.2.1.-
   H2O + NAD + (S)-(-)-Citronellal <=> NADH + 2 H+ + Citronellate  (cytosol)
   Genes: 1598_._320_._peg_._246

4. 3-hydroxy-5-methylhex-4-enoyl-CoA:NAD+ oxidoreductase (rxn07883_c), EC 1.1.1.35
   NAD + 3-Hydroxy-5-methylhex-4-enoyl-CoA <=> NADH + H+ + 5-Methyl-3-oxo-4-hexenoyl-CoA  (cytosol)
   Genes: 1598_._320_._peg_._565

Genes: 1598_._320_._peg_._246, 1598_._320_._peg_._565